One subsystem of Gut microbiome atlas model msp_0438, a genome-scale metabolic model of Bacteroides sp. UBA7116 & UBA7052 (metagenomic species pangenome msp_0438): 65 reactions.
The model file names no subsystems; reactions are grouped by the subsystem or pathway that their identifiers have in BiGG, VMH, KEGG or MetaCyc, so a group may be only a fragment of its pathway.

1. ATP phosphohydrolase (protein-secreting), EC 3.6.1.3, 3.6.1.5, 3.6.1.8, 3.6.1.15, 3.6.3.1, 3.6.3.2, 3.6.3.3, 3.6.3.4, 3.6.3.5, 3.6.3.6, 3.6.3.7, 3.6.3.8, 3.6.3.9, 3.6.3.10, 3.6.3.11, 3.6.3.12, 3.6.3.14, 3.6.3.15, 3.6.3.16, 3.6.3.17, 3.6.3.18, 3.6.3.19, 3.6.3.20, 3.6.3.21, 3.6.3.22, 3.6.3.23, 3.6.3.24, 3.6.3.25, 3.6.3.26, 3.6.3.27, 3.6.3.28, 3.6.3.29, 3.6.3.30, 3.6.3.31, 3.6.3.32, 3.6.3.33, 3.6.3.34, 3.6.3.35, 3.6.3.36, 3.6.3.37, 3.6.3.38, 3.6.3.39, 3.6.3.40, 3.6.3.41, 3.6.3.42, 3.6.3.43, 3.6.3.44, 3.6.3.46, 3.6.3.47, 3.6.3.48, 3.6.3.49, 3.6.3.50, 3.6.3.51, 3.6.3.52, 3.6.3.53, 3.6.4.1, 3.6.4.2, 3.6.4.3, 3.6.4.4, 3.6.4.5, 3.6.4.6, 3.6.4.7, 3.6.4.8, 3.6.4.9, 3.6.4.10, 3.6.4.11, 3.6.1.-
   H2O + ATP -> ADP + Phosphate + H+  (cytosol)

2. ATP pyrophosphohydrolase, EC 3.6.1.8
   H2O + ATP -> PPi + AMP  (cytosol)

3. ATP pyrophosphate-lyase (cyclizing), EC 4.6.1.1
   ATP -> PPi + cAMP  (cytosol)

4. Adenosine 3',5'-phosphate 5'-nucleotidohydrolase, EC 3.1.4.17
   H2O + cAMP -> AMP  (cytosol)

5. ATP:AMP phosphotransferase, EC 2.7.4.3
   ATP + AMP <-> 2 ADP  (cytosol)

6. ATP:carbamate phosphotransferase, EC 2.7.2.2
   ATP + CO2 + NH3 <-> ADP + H+ + Carbamoylphosphate  (cytosol)

7. AMP phosphoribohydrolase, EC 3.2.2.4
   H2O + AMP <-> ribose-5-phosphate + Adenine  (cytosol)

8. AMP:pyrophosphate phosphoribosyltransferase, EC 2.4.2.7, 2.4.2.8
   PRPP + Adenine -> PPi + AMP  (cytosol)

9. Adenosine:orthophosphate ribosyltransferase, EC 2.4.2.1
   Phosphate + H+ + Adenosine <-> Adenine + Ribose 1-phosphate  (cytosol)

10. Deoxyadenosine:orthophosphate ribosyltransferase, EC 2.4.2.1, 2.4.2.4
   Phosphate + H+ + Deoxyadenosine <-> Adenine + deoxyribose-1-phosphate  (cytosol)

11. Deoxyguanosine:orthophosphate ribosyltransferase, EC 2.4.2.1, 2.4.2.4
   Phosphate + H+ + Deoxyguanosine <-> Guanine + deoxyribose-1-phosphate  (cytosol)

12. GMP:pyrophosphate phosphoribosyltransferase, EC 2.4.2.7, 2.4.2.8, 2.4.2.22
   PRPP + Guanine -> PPi + GMP  (cytosol)

13. ATP:(d)GMP phosphotransferase, EC 2.7.4.8
   ATP + GMP <-> ADP + GDP  (cytosol)

14. Guanosine 5'-monophosphate phosphohydrolase, EC 3.1.3.5, 3.1.3.5
   H2O + GMP -> Phosphate + H+ + Guanosine  (cytosol)

15. guanosine:orthophosphate ribosyltransferase, EC 2.4.2.1, 2.4.2.15
   Phosphate + H+ + Guanosine <-> Guanine + Ribose 1-phosphate  (cytosol)

16. Guanine aminohydrolase, EC 3.5.4.3
   H2O + H+ + Guanine -> NH3 + XAN  (cytosol)

17. XMP:pyrophosphate phosphoribosyltransferase, EC 2.4.2.22, 2.4.2.8
   PRPP + XAN -> PPi + XMP  (cytosol)

18. IMP:NAD+ oxidoreductase, EC 1.1.1.205
   H2O + NAD + IMP <-> NADH + H+ + XMP  (cytosol)

19. Xanthosine-5'-phosphate:ammonia ligase (AMP-forming), EC 6.3.4.1, 6.3.5.2
   ATP + NH3 + XMP <-> PPi + AMP + H+ + GMP  (cytosol)

20. Xanthosine-5'-phosphate:L-glutamine amido-ligase (AMP-forming), EC 6.3.5.2
   H2O + ATP + L-Glutamine + XMP -> PPi + AMP + L-Glutamate + H+ + GMP  (cytosol)

21. Xanthosine 5'-phosphate phosphohydrolase, EC 3.1.3.5, 3.1.3.5
   H2O + XMP -> Phosphate + H+ + Xanthosine  (cytosol)

22. Xanthosine:orthophosphate ribosyltransferase, EC 2.4.2.1
   Phosphate + H+ + Xanthosine <-> XAN + Ribose 1-phosphate  (cytosol)

23. inosine:orthophosphate ribosyltransferase, EC 2.4.2.1, 2.4.2.15
   Phosphate + H+ + Inosine <-> HYXN + Ribose 1-phosphate  (cytosol)

24. IMP:pyrophosphate phosphoribosyltransferase, EC 2.4.2.8
   PRPP + HYXN -> PPi + IMP  (cytosol)

25. Inosine 5'-monophosphate phosphohydrolase, EC 3.1.3.5, 3.1.3.5
   H2O + IMP -> Phosphate + H+ + Inosine  (cytosol)

26. IMP 1,2-hydrolase (decyclizing), EC 3.5.4.10
   H2O + IMP <-> FAICAR  (cytosol)

27. IMP:L-aspartate ligase (GDP-forming), EC 6.3.4.4
   GTP + L-Aspartate + IMP <-> Phosphate + GDP + 2 H+ + Adenylosuccinate  (cytosol)

28. Deoxyinosine:orthophosphate ribosyltransferase, EC 2.4.2.1, 2.4.2.4
   Phosphate + H+ + Deoxyinosine <-> HYXN + deoxyribose-1-phosphate  (cytosol)

29. Adenosine 5'-monophosphate phosphohydrolase, EC 3.1.3.5, 3.1.3.5
   H2O + AMP -> Phosphate + H+ + Adenosine  (cytosol)

30. ATP:adenosine 5'-phosphotransferase, EC 2.7.1.20, 2.7.1.74
   ATP + Adenosine -> ADP + AMP  (cytosol)

31. P1,P3-Bis(5'-adenosyl) triphosphate adenylohydrolase, EC 3.6.1.29
   H2O + ApppA -> ADP + AMP  (cytosol)

32. ATP:nucleoside-diphosphate phosphatransferase, EC 2.7.4.6
   ATP + GDP <-> ADP + GTP  (cytosol)

33. ATP:nucleoside-diphosphate phosphatransferase, EC 2.7.4.6
   ATP + NDP <-> ADP + NTP  (cytosol)

34. Guanosine 5'-triphosphate pyrophosphohydrolase, EC 3.6.1.8, 3.6.1.19
   H2O + GTP -> PPi + GMP  (cytosol)

35. ATP:GTP 3'-pyrophosphotransferase, EC 2.7.6.5
   ATP + GTP -> AMP + Guanosine 5'-triphosphate,3'-diphosphate  (cytosol)

36. GTP:pyruvate O2-phosphotransferase, EC 2.7.1.40
   GDP + Phosphoenolpyruvate -> Pyruvate + GTP  (cytosol)

37. GTP pyrophosphate-lyase (cyclizing), EC 4.6.1.1, 4.6.1.2
   GTP -> PPi + cGMP  (cytosol)

38. 3'-Phosphoadenylylsulfate nucleotidohydrolase, EC 3.6.1.9, 3.6.2.2
   H2O + 3-phosphoadenylylsulfate -> Adenosine 3-5-bisphosphate + Sulfate + H+  (cytosol)

39. ATP:nucleoside-diphosphate phosphatransferase, EC 2.7.4.6
   ATP + IDP <-> ADP + ITP  (cytosol)

40. Inosine 5'-triphosphate pyrophosphohydrolase, EC 3.6.1.8, 3.6.1.19
   H2O + ITP -> PPi + IMP  (cytosol)

41. ADPribose ribophosphohydrolase, EC 3.6.1.13
   H2O + ADPribose -> AMP + ribose-5-phosphate  (cytosol)

42. 5-Phosphoribosylamine:pyrophosphate phosphoribosyltransferase, EC 2.4.2.14
   H2O + L-Glutamine + PRPP -> PPi + L-Glutamate + 5-Phosphoribosylamine  (cytosol)

43. 5-Phospho-D-ribosylamine:glycine ligase (ADP-forming), EC 6.3.4.13
   ATP + Glycine + 5-Phosphoribosylamine -> ADP + Phosphate + H+ + GAR  (cytosol)

44. 10-Formyltetrahydrofolate:5'-phosphoribosylglycinamide, EC 2.1.2.2
   10-Formyltetrahydrofolate + GAR -> H+ + Tetrahydrofolate + N-Formyl-GAR  (cytosol)

45. 5'-Phosphoribosylformylglycinamide:L-glutamine amido-ligase, EC 6.3.5.3
   H2O + ATP + L-Glutamine + N-Formyl-GAR -> ADP + Phosphate + L-Glutamate + H+ + 5'-Phosphoribosylformylglycinamidine  (cytosol)

46. 2-(Formamido)-N1-(5-phosphoribosyl)acetamidine cyclo-ligase, EC 6.3.3.1
   ATP + 5'-Phosphoribosylformylglycinamidine <-> ADP + Phosphate + H+ + AIR  (cytosol)

47. XTP pyrophosphohydrolase, EC 3.6.1.19
   H2O + XTP -> PPi + XMP  (cytosol)

48. ATP:nucleoside-diphosphate phosphatransferase, EC 2.7.4.6
   ATP + dIDP <-> ADP + dITP  (cytosol)

49. 2'-Deoxyinosine-5'-triphosphate pyrophosphohydrolase, EC 3.6.1.19
   H2O + dITP -> PPi + dIMP  (cytosol)

50. 2',3'-Cyclic AMP 3'-nucleotidohydrolase, EC 3.1.4.16
   H2O + 2',3'-Cyclic AMP -> 3'-AMP  (cytosol)

51. 3'-Adenosine monophosphate phosphohydrolase, EC 3.1.3.6
   H2O + 3'-AMP -> Phosphate + H+ + Adenosine  (cytosol)

52. 1-(5'-Phosphoribosyl)-5-amino-4-imidazolecarboxamide:pyrophosphate, EC 2.4.2.7
   PRPP + 5-Amino-4-imidazolecarboxyamide -> PPi + AICAR  (cytosol)

53. 10-Formyltetrahydrofolate:5'-phosphoribosyl-5-amino-4-, EC 2.1.2.3
   10-Formyltetrahydrofolate + AICAR -> Tetrahydrofolate + FAICAR  (cytosol)

54. 1-(5-Phosphoribosyl)-5-amino-4-carboxyimidazole:L-aspartate ligase, EC 6.3.2.6
   ATP + L-Aspartate + 5'-Phosphoribosyl-4-carboxy-5-aminoimidazole -> ADP + Phosphate + 2 H+ + SAICAR  (cytosol)

55. 2',3'-Cyclic GMP 3'-nucleotidohydrolase, EC 3.1.4.16
   H2O + 2',3'-Cyclic GMP -> Gp  (cytosol)

56. Guanosine 3'-phosphate phosphohydrolase, EC 3.1.3.6
   H2O + Gp -> Phosphate + H+ + Guanosine  (cytosol)

57. 5-carboxyamino-1-(5-phospho-D-ribosyl)imidazole carboxymutase, EC 5.4.99.18
   5'-Phosphoribosyl-4-carboxy-5-aminoimidazole -> H+ + 5-phosphoribosyl-5-carboxyaminoimidazole  (cytosol)

58. Ribonucleotide reductase: GDP, EC 1.17.4.1
   GDP + trdrd -> H2O + dGDP + trdox  (cytosol)

59. ATP:nucleoside-diphosphate phosphatransferase, EC 2.7.4.6
   ATP + dGDP <-> ADP + dGTP  (cytosol)

60. 2'-Deoxyguanosine 5'-triphosphate pyrophosphohydrolase, EC 3.6.1.19
   H2O + dGTP -> PPi + dGMP  (cytosol)

61. 2'-Deoxyguanosine 5'-monophosphate phosphohydrolase, EC 3.1.3.5, 3.1.3.5
   H2O + dGMP -> Phosphate + H+ + Deoxyguanosine  (cytosol)

62. dGTP triphosphohydrolase, EC 3.1.5.1
   H+ + Deoxyguanosine + Triphosphate -> H2O + dGTP  (cytosol)

63. ATP:(d)GMP phosphotransferase, EC 2.7.4.12, 2.7.4.8
   ATP + dGMP <-> ADP + dGDP  (cytosol)

64. dATP:pyruvate O2-phosphotransferase, EC 2.7.1.40
   Phosphoenolpyruvate + dGDP -> Pyruvate + dGTP  (cytosol)

65. Ribonucleotide reductase: GTP, EC 1.17.4.2
   GTP + trdrd -> H2O + dGTP + trdox  (cytosol)

Subsystem: Purine metabolism